Butanoate metabolism in an organism or community that the file does not name
Subsystem of SRR9205841.asm1 (Gibbons-Lab/2021_microbiome_course_data), a genome-scale metabolic model of an organism or community that the file does not name. It holds 18 reactions and 39 genes.
The model file names no subsystems; reactions are grouped by the subsystem or pathway that their identifiers have in BiGG, VMH, KEGG or MetaCyc, so a group may be only a fragment of its pathway.

- Butanol + NADP+ => Butanal + H+ + NADPH in the cytosol. Alcohol dehydrogenase (butanol) NADP depnedent (EC 1.1.1.-, 1.1.1.1, 1.1.1.188, 1.1.1.2, 1.1.1.21), encoded by k141_51_43.
- Butanal + H+ + NADH <=> 1-Butanol + NAD+ in the cytosol. Butanol synthase (EC 1.1.1.-), encoded by k141_189_18 or k141_354_39 or k141_453_75 or k141_486_166 or k141_517_48 or k141_51_43 or k141_541_127 or k141_543_49 or k141_75_7.
- Butanal + H+ + NADPH => 1-Butanol + NADP+ in the cytosol. Butanol synthase (NADPH) (EC 1.1.1.-, 1.1.1.1, 1.1.1.188, 1.1.1.2, 1.1.1.21), encoded by k141_31_5 or k141_51_43.
- (R)-3-Hydroxybutanoate + NAD+ <=> Acetoacetate + H+ + NADH in the cytosol. 3-HYDROXYBUTYRATE-DEHYDROGENASE-RXN (EC 1.1.1.30), encoded by k141_35_4 or k141_517_48.
- R R 2 3 Butanediol + NAD+ <=> R Acetoin + H+ + NADH in the cytosol. R R  butanediol dehydrogenase (EC 1.1.1.4), encoded by k141_145_25 or k141_168_29 or k141_361_7 or k141_554_123 or k141_76_91 or k141_86_16.
- R Acetoin + NAD+ => Diacetyl + H+ + NADH in the cytosol. Acetoin dehydrogenase (EC 1.1.1.303), encoded by k141_554_123.
- Diacetyl + NADH + H+ => R Acetoin + NAD+ in the cytosol. ACTD_1, encoded by k141_443_431.
- R Acetoin + NADP+ => Diacetyl + H+ + NADPH in the cytosol. Acetoin dehydrogenase, encoded by k141_554_123.
- Diacetyl + NADH + H+ => S-acetoin + NAD+ in the cytosol. SAOR, encoded by k141_443_431.
- Acetaldehyde + Acetyl-CoA + H+ + NADH <=> S-acetoin + CoA + NAD+ in the cytosol. AAAN, encoded by k141_272_32 and k141_372_94.
- ATP + Butyrate (n-C4:0) <=> ADP + Butanoyl phosphate in the cytosol. Butyrate kinase (EC 2.7.2.7), encoded by k141_13_98.
- Butanoyl-CoA + Phosphate <=> Butanoyl phosphate + CoA in the cytosol. Phosphate butyryltransferase (EC 2.3.1.19), encoded by k141_13_97 or k141_443_313.
- Acetoacetyl-CoA + H+ + NADPH <=> (S)-3-Hydroxybutanoyl-CoA + NADP+ in the cytosol. 3-Hydroxybutanoyl-CoA:NADP+ oxidoreductase (EC 1.1.1.157, 1.1.1.35), encoded by k141_279_56 or k141_49_33.
- CO2 + H2O <=> H+ + Bicarbonate in the cytosol. HCO3 equilibration reaction (EC 4.2.1.1), encoded by k141_120_73 or k141_146_9 or k141_234_2 or k141_245_16 or k141_372_106 or k141_549_50 or k141_91_391 (can also be spontaneous).
- Hydroxymethylglutaryl CoA => Acetoacetate + Acetyl-CoA in the cytosol. HMGL_2, encoded by k141_140_48 or k141_279_54 or k141_279_55 or k141_49_31 or k141_529_108.
- Crotonoyl-CoA + H+ + NADPH => Butanoyl-CoA + NADP+ in the cytosol. T2ECR, encoded by k141_498_24.
- Butanoyl-CoA + H+ + NADPH => Butanal + CoA + NADP+ in the cytosol. BNOCA, encoded by k141_51_43.
- Butanoyl-CoA + H+ + NADH => Butanal + CoA + NAD+ in the cytosol. Butyryl-coA reductase (NADH) (EC 1.2.1.10, 1.2.1.57, 1.2.1.87), encoded by k141_35_221 or k141_51_43.